AGORA2 Escherichia coli 83972: Beta-alanine metabolism
Organism: Escherichia coli 83972
8 reactions and 18 genes.

1. Aminobutyraldehyde Dehydrogenase, EC 1.2.1.-, 1.2.1.19, 1.2.1.3
   4-Aminobutanal + H2O + NAD+ => 4-Aminobutanoate + 2 H+ + NADH  (cytosol)
   Genes: (WP_000115965.1 or WP_000153502.1 or WP_000183973.1 or WP_001075707.1) or HMPREF0358_RS20555 or (HMPREF0358_RS10045 or WP_001289179.1 or WP_000799949.1) or HMPREF0358_RS20445

2. 4-Aminobutyraldehyde:nad[c]+ oxidoreductase, EC 1.2.1.3
   4-Aminobutanal + H2O + NADP+ <=> 4-Aminobutanoate + 2 H+ + NADPH  (cytosol)
   Genes: WP_000153502.1 or WP_000115965.1 or WP_001075707.1 or WP_000183973.1

3. Aspartate 1-Decarboxylase, EC 4.1.1.11, 4.1.1.15
   L-aspartate + H+ => beta-alanine + CO2  (cytosol)
   Genes: 525281.3.1133.peg

4. beta-Alanyl-N(pai)-methyl-L-histidine hydrolase
   Anserine + H2O <=> 3-Methylhistidine + beta-alanine  (cytosol)
   Genes: WP_000444545.1

5. N-(D-1-carboxyethyl)-beta-alanine:NAD+ oxidoreductase(beta-alanine-forming)
   beta-Alanopine + H2O + NAD+ <=> beta-alanine + H+ + NADH + Pyruvate  (cytosol)
   Genes: WP_000624375.1 or HMPREF0358_RS0124120

6. N-Acetyl-beta-alanine amidohydrolase
   H2O + N-Acetyl-beta-alanine <=> Acetate + beta-alanine  (cytosol)
   Genes: WP_001298321.1 or HMPREF0358_RS12845 or WP_000271154.1

7. beta-Alanyl-CoA cmmonia-lyase
   beta-Alanyl-CoA <=> H+ + Ammonium + acryloyl-CoA(4-)  (cytosol)
   Genes: HMPREF0358_RS07900 or WP_000574229.1

8. Beta-Aminopropion Aldehyde:NAD+ Oxidoreductase
   beta-Aminopropion aldehyde + H2O + NAD+ => beta-alanine + 2 H+ + NADH  (cytosol)
   Genes: (WP_001075707.1 or WP_000183973.1 or WP_000115965.1 or WP_000153502.1) or HMPREF0358_RS20445